ATP-driven transport in an organism or community that the file does not name
Subsystem of NP_bin_17_pep (JianfengLiu1/Biohydrogen_GEMs_iMeta), a genome-scale metabolic model of an organism or community that the file does not name. It holds 11 reactions and 12 genes.
The model file names no subsystems; reactions are grouped by the subsystem or pathway that their identifiers have in BiGG, VMH, KEGG or MetaCyc, so a group may be only a fragment of its pathway.

1. L-arginine transport via ABC system, EC 3.6.3.21
   L-Arginine [extracellular space] + ATP [cytosol] + H2O [cytosol] -> ADP [cytosol] + L-Arginine [cytosol] + H+ [cytosol] + Phosphate [cytosol]
   Genes: NP_bin_17_GM000044 or NP_bin_17_GM000045 or NP_bin_17_GM000704 or NP_bin_17_GM000705 or (NP_bin_17_GM000703 and NP_bin_17_GM000705)

2. L-asparagine transport via ABC system
   L-Asparagine [extracellular space] + ATP [cytosol] + H2O [cytosol] -> ADP [cytosol] + L-Asparagine [cytosol] + H+ [cytosol] + Phosphate [cytosol]
   Genes: NP_bin_17_GM000044 or NP_bin_17_GM000045 or NP_bin_17_GM000704 or NP_bin_17_GM000705

3. Glycine transport via ABC system
   ATP [cytosol] + Glycine [extracellular space] + H2O [cytosol] -> ADP [cytosol] + Glycine [cytosol] + H+ [cytosol] + Phosphate [cytosol]
   Genes: NP_bin_17_GM000044 or NP_bin_17_GM000045 or NP_bin_17_GM000704 or NP_bin_17_GM000705

4. L-lysine transport via ABC system, EC 3.6.3.21
   ATP [cytosol] + H2O [cytosol] + L-Lysine [extracellular space] -> ADP [cytosol] + H+ [cytosol] + L-Lysine [cytosol] + Phosphate [cytosol]
   Genes: NP_bin_17_GM000044 or NP_bin_17_GM000045 or NP_bin_17_GM000704 or NP_bin_17_GM000705

5. NAabc
   ATP [cytosol] + H2O [cytosol] + Sodium [extracellular space] -> ADP [cytosol] + H+ [cytosol] + Sodium [cytosol] + Phosphate [cytosol]
   Genes: NP_bin_17_GM000954

6. NO3abc
   ATP [cytosol] + H2O [cytosol] + Nitrate [extracellular space] -> ADP [cytosol] + H+ [cytosol] + Nitrate [cytosol] + Phosphate [cytosol]
   Genes: NP_bin_17_GM001336 or NP_bin_17_GM001337

7. PHEabc
   ATP [cytosol] + H2O [cytosol] + L-Phenylalanine [extracellular space] -> ADP [cytosol] + H+ [cytosol] + L-Phenylalanine [cytosol] + Phosphate [cytosol]
   Genes: NP_bin_17_GM000044 or NP_bin_17_GM000045 or NP_bin_17_GM000704 or NP_bin_17_GM000705

8. L-serine transport via ABC system
   ATP [cytosol] + H2O [cytosol] + L-Serine [extracellular space] -> ADP [cytosol] + H+ [cytosol] + Phosphate [cytosol] + L-Serine [cytosol]
   Genes: NP_bin_17_GM000044 or NP_bin_17_GM000045 or NP_bin_17_GM000704 or NP_bin_17_GM000705

9. L-threonine transport via ABC system
   ATP [cytosol] + H2O [cytosol] + L-Threonine [extracellular space] -> ADP [cytosol] + H+ [cytosol] + Phosphate [cytosol] + L-Threonine [cytosol]
   Genes: NP_bin_17_GM000044 or NP_bin_17_GM000045 or NP_bin_17_GM000704 or NP_bin_17_GM000705 or (NP_bin_17_GM001142 and NP_bin_17_GM001143 and NP_bin_17_GM001144 and NP_bin_17_GM001145)

10. TRPabc
   ATP [cytosol] + H2O [cytosol] + L-Tryptophan [extracellular space] -> ADP [cytosol] + H+ [cytosol] + Phosphate [cytosol] + L-Tryptophan [cytosol]
   Genes: NP_bin_17_GM000044 or NP_bin_17_GM000045 or NP_bin_17_GM000704 or NP_bin_17_GM000705

11. TYRabc
   ATP [cytosol] + H2O [cytosol] + L-Tyrosine [extracellular space] -> ADP [cytosol] + H+ [cytosol] + Phosphate [cytosol] + L-Tyrosine [cytosol]
   Genes: NP_bin_17_GM000044 or NP_bin_17_GM000045 or NP_bin_17_GM000704 or NP_bin_17_GM000705

Genes: NP_bin_17_GM000044, NP_bin_17_GM000045, NP_bin_17_GM000704, NP_bin_17_GM000705, NP_bin_17_GM000703, NP_bin_17_GM000954, NP_bin_17_GM001336, NP_bin_17_GM001337, NP_bin_17_GM001142, NP_bin_17_GM001143, NP_bin_17_GM001144, NP_bin_17_GM001145